Pathway: Fatty acid metabolism - Aeromonas hydrophila MX16A
KEGG pathway aaj01212
Organism: Aeromonas hydrophila MX16A (Prokaryotes > Bacteria > other Gammaproteobacteria > Aeromonas)
Projected from a reference pathway through KEGG orthologs, so not all of it need apply to this organism.
Class: Pathway map

Fatty acid biosynthesis, elongation (module M00083, complete in this genome)
1) Acetyl-[acyl-carrier protein] + Malonyl-[acyl-carrier protein] => Acetoacetyl-[acp]. Acetyl-[acyl-carrier protein] + Malonyl-[acyl-carrier protein] <=> Acetoacetyl-[acp] + CO2 + Acyl-carrier protein (R04355, EC 2.3.1.179, 2.3.1.41). Catalysed by 3-oxoacyl-[acyl-carrier-protein] synthase I: BOQ57_09675, BOQ57_17330; 3-oxoacyl-[acyl-carrier-protein] synthase II: BOQ57_11050, BOQ57_17315.
2) Acetoacetyl-[acp] => (3R)-3-Hydroxybutanoyl-[acyl-carrier protein]. (3R)-3-Hydroxybutanoyl-[acyl-carrier protein] + NADP+ <=> Acetoacetyl-[acp] + NADPH + H+ (R04533, EC 1.1.1.100). Catalysed by 3-oxoacyl-[acyl-carrier protein] reductase: fabG (BOQ57_11060), fabG (BOQ57_12290), BOQ57_17320.
3) (3R)-3-Hydroxybutanoyl-[acyl-carrier protein] => But-2-enoyl-[acyl-carrier protein]. (3R)-3-Hydroxybutanoyl-[acyl-carrier protein] <=> But-2-enoyl-[acyl-carrier protein] + H2O (R04428, EC 4.2.1.59). Catalysed by 3-hydroxyacyl-[acyl-carrier protein] dehydratase / trans-2-decenoyl-[acyl-carrier protein] isomerase: BOQ57_10865; 3-hydroxyacyl-[acyl-carrier-protein] dehydratase: BOQ57_05750.
4) But-2-enoyl-[acyl-carrier protein] => Butyryl-[acp]. Butyryl-[acp] + NAD+ <=> But-2-enoyl-[acyl-carrier protein] + NADH + H+ (R04429, EC 1.3.1.9). Catalysed by enoyl-[acyl-carrier protein] reductase / trans-2-enoyl-CoA reductase (NAD+): BOQ57_13465, BOQ57_22020.
5) Butyryl-[acp] + Malonyl-[acyl-carrier protein] => 3-Oxohexanoyl-[acp]. Butyryl-[acp] + Malonyl-[acyl-carrier protein] <=> 3-Oxohexanoyl-[acp] + CO2 + Acyl-carrier protein (R04952, EC 2.3.1.179, 2.3.1.41). Catalysed by 3-oxoacyl-[acyl-carrier-protein] synthase I: BOQ57_09675, BOQ57_17330; 3-oxoacyl-[acyl-carrier-protein] synthase II: BOQ57_11050, BOQ57_17315.
6) 3-Oxohexanoyl-[acp] => (3R)-3-Hydroxyhexanoyl-[acyl-carrier protein]. (3R)-3-Hydroxyhexanoyl-[acyl-carrier protein] + NADP+ <=> 3-Oxohexanoyl-[acp] + NADPH + H+ (R04953, EC 1.1.1.100). Catalysed by 3-oxoacyl-[acyl-carrier protein] reductase: fabG, BOQ57_17320.
7) (3R)-3-Hydroxyhexanoyl-[acyl-carrier protein] => trans-Hex-2-enoyl-[acp]. (3R)-3-Hydroxyhexanoyl-[acyl-carrier protein] <=> trans-Hex-2-enoyl-[acp] + H2O (R04954, EC 4.2.1.59). Catalysed by 3-hydroxyacyl-[acyl-carrier protein] dehydratase / trans-2-decenoyl-[acyl-carrier protein] isomerase: BOQ57_10865; 3-hydroxyacyl-[acyl-carrier-protein] dehydratase: BOQ57_05750.
8) trans-Hex-2-enoyl-[acp] => Hexanoyl-[acp]. Hexanoyl-[acp] + NAD+ <=> trans-Hex-2-enoyl-[acp] + NADH + H+ (R04955, EC 1.3.1.9). Catalysed by enoyl-[acyl-carrier protein] reductase / trans-2-enoyl-CoA reductase (NAD+): BOQ57_13465, BOQ57_22020.
9) Hexanoyl-[acp] + Malonyl-[acyl-carrier protein] => 3-Oxooctanoyl-[acp]. Hexanoyl-[acp] + Malonyl-[acyl-carrier protein] <=> 3-Oxooctanoyl-[acp] + CO2 + Acyl-carrier protein (R04957, EC 2.3.1.179, 2.3.1.41). Catalysed by 3-oxoacyl-[acyl-carrier-protein] synthase I: BOQ57_09675, BOQ57_17330; 3-oxoacyl-[acyl-carrier-protein] synthase II: BOQ57_11050, BOQ57_17315.
10) 3-Oxooctanoyl-[acp] => (3R)-3-Hydroxyoctanoyl-[acyl-carrier protein]. (3R)-3-Hydroxyoctanoyl-[acyl-carrier protein] + NADP+ <=> 3-Oxooctanoyl-[acp] + NADPH + H+ (R04536, EC 1.1.1.100). Catalysed by 3-oxoacyl-[acyl-carrier protein] reductase: fabG, BOQ57_17320.
11) (3R)-3-Hydroxyoctanoyl-[acyl-carrier protein] => trans-Oct-2-enoyl-[acp]. (3R)-3-Hydroxyoctanoyl-[acyl-carrier protein] <=> trans-Oct-2-enoyl-[acp] + H2O (R04537, EC 4.2.1.59). Catalysed by 3-hydroxyacyl-[acyl-carrier protein] dehydratase / trans-2-decenoyl-[acyl-carrier protein] isomerase: BOQ57_10865; 3-hydroxyacyl-[acyl-carrier-protein] dehydratase: BOQ57_05750.
12) trans-Oct-2-enoyl-[acp] => Octanoyl-[acp]. Octanoyl-[acp] + NAD+ <=> trans-Oct-2-enoyl-[acp] + NADH + H+ (R04958, EC 1.3.1.9). Catalysed by enoyl-[acyl-carrier protein] reductase / trans-2-enoyl-CoA reductase (NAD+): BOQ57_13465, BOQ57_22020.
13) Octanoyl-[acp] + Malonyl-[acyl-carrier protein] => 3-Oxodecanoyl-[acp]. Octanoyl-[acp] + Malonyl-[acyl-carrier protein] <=> 3-Oxodecanoyl-[acp] + CO2 + Acyl-carrier protein (R04960, EC 2.3.1.179, 2.3.1.41). Catalysed by 3-oxoacyl-[acyl-carrier-protein] synthase I: BOQ57_09675, BOQ57_17330; 3-oxoacyl-[acyl-carrier-protein] synthase II: BOQ57_11050, BOQ57_17315.
14) 3-Oxodecanoyl-[acp] => (3R)-3-Hydroxydecanoyl-[acyl-carrier protein]. (3R)-3-Hydroxydecanoyl-[acyl-carrier protein] + NADP+ <=> 3-Oxodecanoyl-[acp] + NADPH (R04534, EC 1.1.1.100). Catalysed by 3-oxoacyl-[acyl-carrier protein] reductase: fabG, BOQ57_17320.
15) (3R)-3-Hydroxydecanoyl-[acyl-carrier protein] => trans-Dec-2-enoyl-[acp]. (3R)-3-Hydroxydecanoyl-[acyl-carrier protein] <=> trans-Dec-2-enoyl-[acp] + H2O (R04535, EC 4.2.1.59). Catalysed by 3-hydroxyacyl-[acyl-carrier protein] dehydratase / trans-2-decenoyl-[acyl-carrier protein] isomerase: BOQ57_10865; 3-hydroxyacyl-[acyl-carrier-protein] dehydratase: BOQ57_05750.
16) trans-Dec-2-enoyl-[acp] => Decanoyl-[acp]. Decanoyl-[acp] + NAD+ <=> trans-Dec-2-enoyl-[acp] + NADH + H+ (R04961, EC 1.3.1.9). Catalysed by enoyl-[acyl-carrier protein] reductase / trans-2-enoyl-CoA reductase (NAD+): BOQ57_13465, BOQ57_22020.
17) Decanoyl-[acp] + Malonyl-[acyl-carrier protein] => 3-Oxododecanoyl-[acp]. Decanoyl-[acp] + Malonyl-[acyl-carrier protein] <=> 3-Oxododecanoyl-[acp] + CO2 + Acyl-carrier protein (R04963, EC 2.3.1.179, 2.3.1.41). Catalysed by 3-oxoacyl-[acyl-carrier-protein] synthase I: BOQ57_09675, BOQ57_17330; 3-oxoacyl-[acyl-carrier-protein] synthase II: BOQ57_11050, BOQ57_17315.
18) 3-Oxododecanoyl-[acp] => (3R)-3-Hydroxydodecanoyl-[acyl-carrier protein]. (3R)-3-Hydroxydodecanoyl-[acyl-carrier protein] + NADP+ <=> 3-Oxododecanoyl-[acp] + NADPH + H+ (R04964, EC 1.1.1.100). Catalysed by 3-oxoacyl-[acyl-carrier protein] reductase: fabG, BOQ57_17320.
19) (3R)-3-Hydroxydodecanoyl-[acyl-carrier protein] => trans-Dodec-2-enoyl-[acp]. (3R)-3-Hydroxydodecanoyl-[acyl-carrier protein] <=> trans-Dodec-2-enoyl-[acp] + H2O (R04965, EC 4.2.1.59). Catalysed by 3-hydroxyacyl-[acyl-carrier protein] dehydratase / trans-2-decenoyl-[acyl-carrier protein] isomerase: BOQ57_10865; 3-hydroxyacyl-[acyl-carrier-protein] dehydratase: BOQ57_05750.
20) trans-Dodec-2-enoyl-[acp] => Dodecanoyl-[acyl-carrier protein]. Dodecanoyl-[acyl-carrier protein] + NAD+ <=> trans-Dodec-2-enoyl-[acp] + NADH + H+ (R04724, EC 1.3.1.9). Catalysed by enoyl-[acyl-carrier protein] reductase / trans-2-enoyl-CoA reductase (NAD+): BOQ57_13465, BOQ57_22020.
21) Dodecanoyl-[acyl-carrier protein] + Malonyl-[acyl-carrier protein] => 3-Oxotetradecanoyl-[acp]. Dodecanoyl-[acyl-carrier protein] + Malonyl-[acyl-carrier protein] <=> 3-Oxotetradecanoyl-[acp] + CO2 + Acyl-carrier protein (R04726, EC 2.3.1.179, 2.3.1.41). Catalysed by 3-oxoacyl-[acyl-carrier-protein] synthase I: BOQ57_09675, BOQ57_17330; 3-oxoacyl-[acyl-carrier-protein] synthase II: BOQ57_11050, BOQ57_17315.
22) 3-Oxotetradecanoyl-[acp] => (3R)-3-Hydroxytetradecanoyl-[acyl-carrier protein]. (3R)-3-Hydroxytetradecanoyl-[acyl-carrier protein] + NADP+ <=> 3-Oxotetradecanoyl-[acp] + NADPH + H+ (R04566, EC 1.1.1.100). Catalysed by 3-oxoacyl-[acyl-carrier protein] reductase: fabG, BOQ57_17320.
23) (3R)-3-Hydroxytetradecanoyl-[acyl-carrier protein] => trans-Tetradec-2-enoyl-[acp]. (3R)-3-Hydroxytetradecanoyl-[acyl-carrier protein] <=> trans-Tetradec-2-enoyl-[acp] + H2O (R04568, EC 4.2.1.59). Catalysed by 3-hydroxyacyl-[acyl-carrier protein] dehydratase / trans-2-decenoyl-[acyl-carrier protein] isomerase: BOQ57_10865; 3-hydroxyacyl-[acyl-carrier-protein] dehydratase: BOQ57_05750.
24) trans-Tetradec-2-enoyl-[acp] => Tetradecanoyl-[acp]. Tetradecanoyl-[acp] + NAD+ <=> trans-Tetradec-2-enoyl-[acp] + NADH + H+ (R04966, EC 1.3.1.9). Catalysed by enoyl-[acyl-carrier protein] reductase / trans-2-enoyl-CoA reductase (NAD+): BOQ57_13465, BOQ57_22020.
25) Tetradecanoyl-[acp] + Malonyl-[acyl-carrier protein] => 3-Oxohexadecanoyl-[acp]. Tetradecanoyl-[acp] + Malonyl-[acyl-carrier protein] <=> 3-Oxohexadecanoyl-[acp] + CO2 + Acyl-carrier protein (R04968, EC 2.3.1.179, 2.3.1.41). Catalysed by 3-oxoacyl-[acyl-carrier-protein] synthase I: BOQ57_09675, BOQ57_17330; 3-oxoacyl-[acyl-carrier-protein] synthase II: BOQ57_11050, BOQ57_17315.
26) 3-Oxohexadecanoyl-[acp] => (3R)-3-Hydroxypalmitoyl-[acyl-carrier protein]. (3R)-3-Hydroxypalmitoyl-[acyl-carrier protein] + NADP+ <=> 3-Oxohexadecanoyl-[acp] + NADPH + H+ (R04543, EC 1.1.1.100). Catalysed by 3-oxoacyl-[acyl-carrier protein] reductase: fabG, BOQ57_17320.
27) (3R)-3-Hydroxypalmitoyl-[acyl-carrier protein] => trans-Hexadec-2-enoyl-[acp]. (3R)-3-Hydroxypalmitoyl-[acyl-carrier protein] <=> trans-Hexadec-2-enoyl-[acp] + H2O (R04544, EC 4.2.1.59). Catalysed by 3-hydroxyacyl-[acyl-carrier protein] dehydratase / trans-2-decenoyl-[acyl-carrier protein] isomerase: BOQ57_10865; 3-hydroxyacyl-[acyl-carrier-protein] dehydratase: BOQ57_05750.
28) trans-Hexadec-2-enoyl-[acp] => Hexadecanoyl-[acp]. Hexadecanoyl-[acp] + NAD+ <=> trans-Hexadec-2-enoyl-[acp] + NADH + H+ (R04969, EC 1.3.1.9). Catalysed by enoyl-[acyl-carrier protein] reductase / trans-2-enoyl-CoA reductase (NAD+): BOQ57_13465, BOQ57_22020.

beta-Oxidation (module M00087, complete in this genome)
1) Palmitoyl-CoA => trans-Hexadec-2-enoyl-CoA. Palmitoyl-CoA + FAD <=> trans-Hexadec-2-enoyl-CoA + FADH2 (R01279, EC 1.3.99.-). Catalysed by acyl-CoA dehydrogenase: BOQ57_06550, fadE (BOQ57_07620).
2) trans-Hexadec-2-enoyl-CoA <=> (S)-3-Hydroxyhexadecanoyl-CoA. (S)-3-Hydroxyhexadecanoyl-CoA <=> trans-Hexadec-2-enoyl-CoA + H2O (R04738, EC 4.2.1.17). Catalysed by 3-hydroxyacyl-CoA dehydrogenase / enoyl-CoA hydratase / 3-hydroxybutyryl-CoA epimerase: BOQ57_11865; 3-hydroxyacyl-CoA dehydrogenase / enoyl-CoA hydratase / 3-hydroxybutyryl-CoA epimerase / enoyl-CoA isomerase: BOQ57_00555.
3) (S)-3-Hydroxyhexadecanoyl-CoA <=> 3-Oxopalmitoyl-CoA. (S)-3-Hydroxyhexadecanoyl-CoA + NAD+ <=> 3-Oxopalmitoyl-CoA + NADH + H+ (R04737, EC 1.1.1.35). Catalysed by 3-hydroxyacyl-CoA dehydrogenase / enoyl-CoA hydratase / 3-hydroxybutyryl-CoA epimerase: BOQ57_11865; 3-hydroxyacyl-CoA dehydrogenase / enoyl-CoA hydratase / 3-hydroxybutyryl-CoA epimerase / enoyl-CoA isomerase: BOQ57_00555.
4) 3-Oxopalmitoyl-CoA <=> Tetradecanoyl-CoA + Acetyl-CoA. Tetradecanoyl-CoA + Acetyl-CoA <=> CoA + 3-Oxopalmitoyl-CoA (R03991, EC 2.3.1.16). Catalysed by acetyl-CoA acyltransferase: fadA (BOQ57_00550), BOQ57_11870.
5) Tetradecanoyl-CoA => trans-Tetradec-2-enoyl-CoA. Tetradecanoyl-CoA + FAD <=> trans-Tetradec-2-enoyl-CoA + FADH2 (R03990, EC 1.3.99.-). Catalysed by acyl-CoA dehydrogenase: BOQ57_06550, fadE.
6) trans-Tetradec-2-enoyl-CoA <=> (S)-3-Hydroxytetradecanoyl-CoA. (S)-3-Hydroxytetradecanoyl-CoA <=> trans-Tetradec-2-enoyl-CoA + H2O (R04740, EC 4.2.1.17). Catalysed by 3-hydroxyacyl-CoA dehydrogenase / enoyl-CoA hydratase / 3-hydroxybutyryl-CoA epimerase: BOQ57_11865; 3-hydroxyacyl-CoA dehydrogenase / enoyl-CoA hydratase / 3-hydroxybutyryl-CoA epimerase / enoyl-CoA isomerase: BOQ57_00555.
7) (S)-3-Hydroxytetradecanoyl-CoA <=> 3-Oxotetradecanoyl-CoA. (S)-3-Hydroxytetradecanoyl-CoA + NAD+ <=> 3-Oxotetradecanoyl-CoA + NADH (R04739, EC 1.1.1.35). Catalysed by 3-hydroxyacyl-CoA dehydrogenase / enoyl-CoA hydratase / 3-hydroxybutyryl-CoA epimerase: BOQ57_11865; 3-hydroxyacyl-CoA dehydrogenase / enoyl-CoA hydratase / 3-hydroxybutyryl-CoA epimerase / enoyl-CoA isomerase: BOQ57_00555.
8) 3-Oxotetradecanoyl-CoA <=> Lauroyl-CoA + Acetyl-CoA. Lauroyl-CoA + Acetyl-CoA <=> CoA + 3-Oxotetradecanoyl-CoA (R03858, EC 2.3.1.16). Catalysed by acetyl-CoA acyltransferase: fadA, BOQ57_11870.
9) Lauroyl-CoA => 2-trans-Dodecenoyl-CoA. Lauroyl-CoA + FAD <=> 2-trans-Dodecenoyl-CoA + FADH2 (R03857, EC 1.3.99.-). Catalysed by acyl-CoA dehydrogenase: BOQ57_06550, fadE.
10) 2-trans-Dodecenoyl-CoA <=> (S)-3-Hydroxydodecanoyl-CoA. (S)-3-Hydroxydodecanoyl-CoA <=> 2-trans-Dodecenoyl-CoA + H2O (R04170, EC 4.2.1.17). Catalysed by 3-hydroxyacyl-CoA dehydrogenase / enoyl-CoA hydratase / 3-hydroxybutyryl-CoA epimerase: BOQ57_11865; 3-hydroxyacyl-CoA dehydrogenase / enoyl-CoA hydratase / 3-hydroxybutyryl-CoA epimerase / enoyl-CoA isomerase: BOQ57_00555.
11) (S)-3-Hydroxydodecanoyl-CoA <=> 3-Oxododecanoyl-CoA. (S)-3-Hydroxydodecanoyl-CoA + NAD+ <=> 3-Oxododecanoyl-CoA + NADH + H+ (R04741, EC 1.1.1.35). Catalysed by 3-hydroxyacyl-CoA dehydrogenase / enoyl-CoA hydratase / 3-hydroxybutyryl-CoA epimerase: BOQ57_11865; 3-hydroxyacyl-CoA dehydrogenase / enoyl-CoA hydratase / 3-hydroxybutyryl-CoA epimerase / enoyl-CoA isomerase: BOQ57_00555.
12) 3-Oxododecanoyl-CoA <=> Decanoyl-CoA + Acetyl-CoA. Decanoyl-CoA + Acetyl-CoA <=> CoA + 3-Oxododecanoyl-CoA (R04742, EC 2.3.1.16). Catalysed by acetyl-CoA acyltransferase: fadA, BOQ57_11870.
13) Decanoyl-CoA => trans-Dec-2-enoyl-CoA. Decanoyl-CoA + FAD <=> trans-Dec-2-enoyl-CoA + FADH2 (R04754, EC 1.3.99.-). Catalysed by acyl-CoA dehydrogenase: BOQ57_06550, fadE.
14) trans-Dec-2-enoyl-CoA <=> (S)-Hydroxydecanoyl-CoA. (S)-Hydroxydecanoyl-CoA <=> trans-Dec-2-enoyl-CoA + H2O (R04744, EC 4.2.1.17). Catalysed by 3-hydroxyacyl-CoA dehydrogenase / enoyl-CoA hydratase / 3-hydroxybutyryl-CoA epimerase: BOQ57_11865; 3-hydroxyacyl-CoA dehydrogenase / enoyl-CoA hydratase / 3-hydroxybutyryl-CoA epimerase / enoyl-CoA isomerase: BOQ57_00555.
15) (S)-Hydroxydecanoyl-CoA <=> 3-Oxodecanoyl-CoA. Reaction R04743. No gene is listed for this step.
16) 3-Oxodecanoyl-CoA <=> Octanoyl-CoA + Acetyl-CoA. Octanoyl-CoA + Acetyl-CoA <=> CoA + 3-Oxodecanoyl-CoA (R03778, EC 2.3.1.16). Catalysed by acetyl-CoA acyltransferase: fadA, BOQ57_11870.
17) Octanoyl-CoA => trans-Oct-2-enoyl-CoA. Octanoyl-CoA + FAD <=> trans-Oct-2-enoyl-CoA + FADH2 (R03777, EC 1.3.99.-). Catalysed by acyl-CoA dehydrogenase: BOQ57_06550, fadE.
18) trans-Oct-2-enoyl-CoA <=> (S)-3-Hydroxyoctanoyl-CoA. (S)-3-Hydroxyoctanoyl-CoA <=> trans-Oct-2-enoyl-CoA + H2O (R04746, EC 4.2.1.17). Catalysed by 3-hydroxyacyl-CoA dehydrogenase / enoyl-CoA hydratase / 3-hydroxybutyryl-CoA epimerase: BOQ57_11865; 3-hydroxyacyl-CoA dehydrogenase / enoyl-CoA hydratase / 3-hydroxybutyryl-CoA epimerase / enoyl-CoA isomerase: BOQ57_00555.
19) (S)-3-Hydroxyoctanoyl-CoA <=> 3-Oxooctanoyl-CoA. (S)-3-Hydroxyoctanoyl-CoA + NAD+ <=> 3-Oxooctanoyl-CoA + NADH + H+ (R04745, EC 1.1.1.35). Catalysed by 3-hydroxyacyl-CoA dehydrogenase / enoyl-CoA hydratase / 3-hydroxybutyryl-CoA epimerase: BOQ57_11865; 3-hydroxyacyl-CoA dehydrogenase / enoyl-CoA hydratase / 3-hydroxybutyryl-CoA epimerase / enoyl-CoA isomerase: BOQ57_00555.
20) 3-Oxooctanoyl-CoA <=> Hexanoyl-CoA + Acetyl-CoA. Hexanoyl-CoA + Acetyl-CoA <=> CoA + 3-Oxooctanoyl-CoA (R04747, EC 2.3.1.16). Catalysed by acetyl-CoA acyltransferase: fadA, BOQ57_11870.
21) Hexanoyl-CoA => trans-Hex-2-enoyl-CoA. Hexanoyl-CoA + FAD <=> trans-Hex-2-enoyl-CoA + FADH2 (R04751, EC 1.3.99.-). Catalysed by acyl-CoA dehydrogenase: BOQ57_06550, fadE.
22) trans-Hex-2-enoyl-CoA <=> (S)-Hydroxyhexanoyl-CoA. (S)-Hydroxyhexanoyl-CoA <=> trans-Hex-2-enoyl-CoA + H2O (R04749, EC 4.2.1.17). Catalysed by 3-hydroxyacyl-CoA dehydrogenase / enoyl-CoA hydratase / 3-hydroxybutyryl-CoA epimerase: BOQ57_11865; 3-hydroxyacyl-CoA dehydrogenase / enoyl-CoA hydratase / 3-hydroxybutyryl-CoA epimerase / enoyl-CoA isomerase: BOQ57_00555.
23) (S)-Hydroxyhexanoyl-CoA <=> 3-Oxohexanoyl-CoA. (S)-Hydroxyhexanoyl-CoA + NAD+ <=> 3-Oxohexanoyl-CoA + NADH + H+ (R04748, EC 1.1.1.35). Catalysed by 3-hydroxyacyl-CoA dehydrogenase / enoyl-CoA hydratase / 3-hydroxybutyryl-CoA epimerase: BOQ57_11865; 3-hydroxyacyl-CoA dehydrogenase / enoyl-CoA hydratase / 3-hydroxybutyryl-CoA epimerase / enoyl-CoA isomerase: BOQ57_00555.
24) 3-Oxohexanoyl-CoA <=> Butanoyl-CoA + Acetyl-CoA. Acetyl-CoA + Butanoyl-CoA <=> CoA + 3-Oxohexanoyl-CoA (R01177, EC 2.3.1.16, 2.3.1.9). Catalysed by acetyl-CoA C-acetyltransferase: BOQ57_11930; acetyl-CoA acyltransferase: fadA, BOQ57_11870.
25) Butanoyl-CoA <=> Crotonoyl-CoA. Butanoyl-CoA + FAD <=> FADH2 + Crotonoyl-CoA (R01175, EC 1.3.99.-). Catalysed by acyl-CoA dehydrogenase: BOQ57_06550, fadE.
26) Crotonoyl-CoA <=> (S)-3-Hydroxybutanoyl-CoA. (S)-3-Hydroxybutanoyl-CoA <=> Crotonoyl-CoA + H2O (R03026, EC 4.2.1.17). Catalysed by 3-hydroxyacyl-CoA dehydrogenase / enoyl-CoA hydratase / 3-hydroxybutyryl-CoA epimerase: BOQ57_11865; 3-hydroxyacyl-CoA dehydrogenase / enoyl-CoA hydratase / 3-hydroxybutyryl-CoA epimerase / enoyl-CoA isomerase: BOQ57_00555.
27) (S)-3-Hydroxybutanoyl-CoA <=> Acetoacetyl-CoA. (S)-3-Hydroxybutanoyl-CoA + NAD+ <=> Acetoacetyl-CoA + NADH + H+ (R01975, EC 1.1.1.35). Catalysed by 3-hydroxyacyl-CoA dehydrogenase / enoyl-CoA hydratase / 3-hydroxybutyryl-CoA epimerase: BOQ57_11865; 3-hydroxyacyl-CoA dehydrogenase / enoyl-CoA hydratase / 3-hydroxybutyryl-CoA epimerase / enoyl-CoA isomerase: BOQ57_00555.
28) Acetoacetyl-CoA <=> Acetyl-CoA. 2 Acetyl-CoA <=> CoA + Acetoacetyl-CoA (R00238, EC 2.3.1.16, 2.3.1.9). Catalysed by acetyl-CoA C-acetyltransferase: BOQ57_11930; acetyl-CoA acyltransferase: fadA, BOQ57_11870.

Fatty acid biosynthesis, initiation (module M00082, complete in this genome)
1) Acetyl-CoA => Malonyl-CoA. ATP + Acetyl-CoA + HCO3- <=> ADP + Orthophosphate + Malonyl-CoA (R00742, EC 6.4.1.2). Catalysed by acetyl-CoA carboxylase, biotin carboxylase subunit: BOQ57_17135; acetyl-CoA carboxylase carboxyl transferase subunit alpha: BOQ57_05775; acetyl-CoA carboxylase carboxyl transferase subunit beta: BOQ57_13720; acetyl-CoA carboxylase biotin carboxyl carrier protein: BOQ57_17130.
2) Malonyl-CoA => Malonyl-[acyl-carrier protein]. Malonyl-CoA + Acyl-carrier protein <=> CoA + Malonyl-[acyl-carrier protein] (R01626, EC 2.3.1.39). Catalysed by [acyl-carrier-protein] S-malonyltransferase: BOQ57_11065.
3) From the substrate of step 1: Acetyl-CoA => Acetyl-[acyl-carrier protein]. Reaction R01624. No gene is listed for this step.
4) Acetyl-[acyl-carrier protein] + Malonyl-[acyl-carrier protein] => Acetoacetyl-[acp]. Reaction R04355 (BOQ57_09675, BOQ57_17330, BOQ57_11050, BOQ57_17315), as in step 1 of module M00083.
- Alternative to steps 3-4: Acetyl-CoA + Malonyl-[acyl-carrier protein] => Acetoacetyl-[acp]. Acetyl-CoA + Malonyl-[acyl-carrier protein] <=> Acetoacetyl-[acp] + CoA + CO2 (R10707, EC 2.3.1.180). Catalysed by 3-oxoacyl-[acyl-carrier-protein] synthase III: BOQ57_05165, BOQ57_11070.

Further reactions
- Hexadecanoic acid => Palmitoyl-CoA. ATP + Hexadecanoic acid + CoA <=> AMP + Palmitoyl-CoA + Diphosphate (R01280, EC 6.2.1.3). Catalysed by long-chain-fatty-acid---CoA ligase: BOQ57_03540, BOQ57_09310, BOQ57_11640.
- Hexadecanoyl-[acp] => 3-Oxostearoyl-[acp]. Hexadecanoyl-[acp] + Malonyl-[acyl-carrier protein] <=> 3-Oxostearoyl-[acp] + Acyl-carrier protein + CO2 (R07762, EC 2.3.1.179, 2.3.1.41). Catalysed by 3-oxoacyl-[acyl-carrier-protein] synthase I: BOQ57_09675, BOQ57_17330; 3-oxoacyl-[acyl-carrier-protein] synthase II: BOQ57_11050, BOQ57_17315.
- 3-Oxostearoyl-[acp] => (3R)-3-Hydroxyoctadecanoyl-[acyl-carrier protein]. 3-Oxostearoyl-[acp] + NADPH + H+ <=> (3R)-3-Hydroxyoctadecanoyl-[acyl-carrier protein] + NADP+ (R07763, EC 1.1.1.100). Catalysed by 3-oxoacyl-[acyl-carrier protein] reductase: fabG, BOQ57_17320.
- (3R)-3-Hydroxyoctadecanoyl-[acyl-carrier protein] => (2E)-Octadecenoyl-[acp]. (3R)-3-Hydroxyoctadecanoyl-[acyl-carrier protein] <=> (2E)-Octadecenoyl-[acp] + H2O (R07764, EC 2.3.1.-, 4.2.1.-). Catalysed by 3-hydroxyacyl-[acyl-carrier-protein] dehydratase: BOQ57_05750.
- Links Stearoyl-CoA and Oleoyl-CoA. Stearoyl-CoA + 2 Ferrocytochrome b5 + Oxygen + 2 H+ <=> Oleoyl-CoA + 2 Ferricytochrome b5 + 2 H2O (R02222, EC 1.14.19.1). Catalysed by stearoyl-CoA desaturase (Delta-9 desaturase): BOQ57_01735.

Modules complete in this genome
- beta-Oxidation, acyl-CoA synthesis (M00086)
- Fatty acid biosynthesis, initiation (M00082)
- Fatty acid biosynthesis, elongation (M00083)
- beta-Oxidation (M00087)
